# Bacterial chemotaxis - Pseudoalteromonas sp. R3
KEGG pathway psrr02030
Organism: Pseudoalteromonas sp. R3 (Prokaryotes > Bacteria > other Gammaproteobacteria > Pseudoalteromonas)
Projected from a reference pathway through KEGG orthologs, so not all of it need apply to this organism.
Class: Cellular Processes > Cell motility

Interactions and regulation (reference wiring, genes placed by orthology)
ELR70_06420 [cheA]/ELR70_12870 [cheA]/ELR70_18625 [cheA] activates cheY group (cheY, ELR70_02595 [cheY], ELR70_06415 [cheY], ELR70_11450 [cheY], ELR70_12880 [cheY], ELR70_14905 [cheY], ELR70_19185 [cheY]), ELR70_12845 [cheB]/ELR70_18620 [cheB] and ELR70_05675 [cheV]/ELR70_09810 [cheV] by phosphorylation.
ELR70_12845 [cheB]/ELR70_18620 [cheB] activates and inhibits ELR70_00800 [mcp] group (ELR70_00800 [mcp], ELR70_02015 [mcp], ELR70_05040 [mcp], ELR70_05515 [mcp], ELR70_05765 [mcp], ELR70_05775 [mcp], ELR70_05825 [mcp], ELR70_06430 [mcp], ELR70_07105 [mcp], ELR70_08020 [mcp], ELR70_08640 [mcp], ELR70_10720 [mcp], ELR70_11650 [mcp], ELR70_12710 [mcp], ELR70_12865 [mcp], ELR70_12885 [mcp], ELR70_13020 [mcp], ELR70_13740 [mcp], ELR70_15010 [mcp], ELR70_17070 [mcp], ELR70_19055 [mcp], ELR70_19325 [mcp], ELR70_20065 [mcp], ELR70_20765 [mcp], ELR70_23930 [mcp], ELR70_24160 [mcp]) and ELR70_01910 [aer]/ELR70_09355 [aer] by demethylation.
ELR70_01910 [aer]/ELR70_09355 [aer] activates the complex of ELR70_06425 [cheW] group (ELR70_06425 [cheW], ELR70_12855 [cheW], ELR70_12860 [cheW], ELR70_18605 [cheW], ELR70_18610 [cheW]) + ELR70_06420 [cheA]/ELR70_12870 [cheA]/ELR70_18625 [cheA].
ELR70_00800 [mcp] group activates the complex of ELR70_06425 [cheW] group + ELR70_06420 [cheA]/ELR70_12870 [cheA]/ELR70_18625 [cheA].
cheY group acts indirectly on the complex of fliN + fliM + fliG.
The complex of fliN + fliM + fliG acts indirectly on the complex of pomA + motB.
cheD activates ELR70_00800 [mcp] group and ELR70_01910 [aer]/ELR70_09355 [aer].
ELR70_03770 [cheR] group (ELR70_03770 [cheR], ELR70_06435 [cheR], ELR70_09815 [cheR], ELR70_12850 [cheR]) activates and inhibits ELR70_00800 [mcp] group and ELR70_01910 [aer]/ELR70_09355 [aer] by methylation.
ELR70_18630 [cheZ] inhibits cheY group by dephosphorylation.
ELR70_06200 [cheX] inhibits cheY group by dephosphorylation.
fliN inhibits cheY group by dephosphorylation.
D-Ribose activates ELR70_07220 [rbsB].

Genes
ELR70_00800: methyl-accepting chemotaxis protein [K03406]
ELR70_02015: methyl-accepting chemotaxis protein [K03406]
ELR70_05040: methyl-accepting chemotaxis protein [K03406]
ELR70_05515: methyl-accepting chemotaxis protein [K03406]
ELR70_05765: methyl-accepting chemotaxis protein [K03406]
ELR70_05775: methyl-accepting chemotaxis protein [K03406]
ELR70_05825: methyl-accepting chemotaxis protein [K03406]
ELR70_06430: PAS domain-containing protein [K03406]
ELR70_07105: methyl-accepting chemotaxis protein [K03406]
ELR70_08020: methyl-accepting chemotaxis protein [K03406]
ELR70_08640: methyl-accepting chemotaxis protein [K03406]
ELR70_10720: methyl-accepting chemotaxis protein [K03406]
ELR70_11650: methyl-accepting chemotaxis protein [K03406]
ELR70_12710: methyl-accepting chemotaxis protein [K03406]
ELR70_12865: methyl-accepting chemotaxis protein [K03406]
ELR70_12885: hypothetical protein [K03406]
ELR70_13020: methyl-accepting chemotaxis protein [K03406]
ELR70_13740: methyl-accepting chemotaxis protein [K03406]
ELR70_15010: methyl-accepting chemotaxis protein [K03406]
ELR70_17070: methyl-accepting chemotaxis protein [K03406]
ELR70_19055: methyl-accepting chemotaxis protein [K03406]
ELR70_19325: methyl-accepting chemotaxis protein [K03406]
ELR70_20065: methyl-accepting chemotaxis protein [K03406]
ELR70_20765: methyl-accepting chemotaxis protein [K03406]
ELR70_23930: HAMP domain-containing protein [K03406]
ELR70_24160: methyl-accepting chemotaxis protein [K03406]
ELR70_01910: PAS domain S-box protein [K03776]
ELR70_09355: PAS domain-containing protein [K03776]
ELR70_07220: sugar ABC transporter substrate-binding protein [K10439]
ELR70_06420: chemotaxis protein CheA [K03407; EC 2.7.13.3]
ELR70_12870: chemotaxis protein CheA [K03407; EC 2.7.13.3]
ELR70_18625: chemotaxis protein CheA [K03407; EC 2.7.13.3]
ELR70_06425: purine-binding chemotaxis protein CheW [K03408]
ELR70_12855: purine-binding chemotaxis protein CheW [K03408]
ELR70_12860: purine-binding chemotaxis protein CheW [K03408]
ELR70_18605: chemotaxis protein CheW [K03408]
ELR70_18610: chemotaxis protein CheW [K03408]
ELR70_02595: response regulator [K03413]
ELR70_06415: response regulator [K03413]
ELR70_11450: response regulator [K03413]
ELR70_12880: response regulator [K03413]
ELR70_14905: response regulator [K03413]
cheY (ELR70_18635): (GenBank) chemotaxis protein CheY [K03413]
ELR70_19185: response regulator [K03413]
ELR70_18630: protein phosphatase CheZ [K03414]
ELR70_06200: chemotaxis protein CheX [K03409]
ELR70_12845: chemotaxis response regulator protein-glutamate methylesterase [K03412; EC 3.1.1.61, 3.5.1.44]
ELR70_18620: chemotaxis response regulator protein-glutamate methylesterase [K03412; EC 3.1.1.61, 3.5.1.44]
ELR70_05675: chemotaxis protein CheV [K03415]
ELR70_09810: chemotaxis signal transduction protein CheV [K03415]
cheD (ELR70_06440): (GenBank) chemoreceptor glutamine deamidase CheD [K03411; EC 3.5.1.44]
ELR70_03770: protein-glutamate O-methyltransferase CheR [K00575; EC 2.1.1.80]
ELR70_06435: protein-glutamate O-methyltransferase CheR [K00575; EC 2.1.1.80]
ELR70_09815: protein-glutamate O-methyltransferase CheR [K00575; EC 2.1.1.80]
ELR70_12850: methylase [K00575; EC 2.1.1.80]
fliG (ELR70_18720): (GenBank) flagellar motor switch protein FliG [K02410]
fliM (ELR70_18690): (GenBank) flagellar motor switch protein FliM [K02416]
fliN (ELR70_18685): (GenBank) flagellar motor switch protein FliN [K02417]
pomA (ELR70_08950): (GenBank) flagellar motor protein PomA [K02556]
motB (ELR70_08955): (GenBank) flagellar motor protein MotB [K02557]
